Metabolic pathways - Cellulomonas palmilytica (part 5 of 6)
KEGG pathway cpal01100
Organism: Cellulomonas palmilytica (Prokaryotes > Bacteria > Actinomycetota > Cellulomonas)
Projected from a reference pathway through KEGG orthologs, so not all of it need apply to this organism.

Further reactions
  L-Cysteate <=> 3-Sulfopyruvate. L-Cysteate + 2-Oxoglutarate <=> 3-Sulfopyruvate + L-Glutamate (R02433, EC 2.6.1.1). Catalysed by aspartate aminotransferase: F1D97_16420.
  D-Alanine <=> D-Alanyl-D-alanine. ATP + 2 D-Alanine <=> ADP + Orthophosphate + D-Alanyl-D-alanine (R01150, EC 6.3.2.4). Catalysed by D-alanine-D-alanine ligase: F1D97_03375, F1D97_14350.
  Pyruvate <=> Mercaptopyruvate. Mercaptopyruvate + Thioredoxin <=> Hydrogen sulfide + Pyruvate + Thioredoxin disulfide (R03105, EC 2.8.1.2). Catalysed by thiosulfate/3-mercaptopyruvate sulfurtransferase: F1D97_03985, F1D97_15880.
  Pyruvate <=> Acetate. Pyruvate + Ubiquinone + H2O <=> Acetate + Ubiquinol + CO2 (R03145, EC 1.2.5.1). Catalysed by pyruvate dehydrogenase (quinone): poxB (F1D97_08725).
  3-Sulfinylpyruvate <=> 3-Sulfino-L-alanine. 3-Sulfino-L-alanine + 2-Oxoglutarate <=> 3-Sulfinylpyruvate + L-Glutamate (R02619, EC 2.6.1.1). Catalysed by aspartate aminotransferase: F1D97_16420.
  L-Cysteine + [Enzyme]-cysteine <=> [Enzyme]-S-sulfanylcysteine. [Enzyme]-cysteine + L-Cysteine <=> [Enzyme]-S-sulfanylcysteine + L-Alanine (R07460, EC 2.8.1.7). Catalysed by cysteine desulfurase: F1D97_08020, F1D97_12865.
  Mercaptopyruvate <=> L-Cysteine. L-Cysteine + 2-Oxoglutarate <=> Mercaptopyruvate + Glutamate (R00896, EC 2.6.1.1). Catalysed by aspartate aminotransferase: F1D97_16420.
  Phosphoenolpyruvate <=> Pyruvate. Nucleoside triphosphate + Pyruvate <=> NDP + Phosphoenolpyruvate (R02320, EC 2.7.1.40). Catalysed by pyruvate kinase: pyk.
  Oxaloacetate <=> L-Aspartate. L-Aspartate + H2O + Oxygen <=> Oxaloacetate + Ammonia + Hydrogen peroxide (R00357, EC 1.4.3.16). Catalysed by L-aspartate oxidase: F1D97_05420.
  2-Oxoglutarate <=> Succinyl-CoA. 2-Oxoglutarate + CoA + NAD+ <=> Succinyl-CoA + CO2 + NADH + H+ (R08549, EC 1.2.1.105). Catalysed by dihydrolipoyl dehydrogenase: lpdA; multifunctional 2-oxoglutarate metabolism enzyme: F1D97_08450.
  D-Glutamate <=> D-Glutamine. D-Glutamine + H2O <=> D-Glutamate + Ammonia (R01579, EC 3.5.1.2). Catalysed by phosphoribosylformylglycinamidine synthase subunit PurQ / glutaminase: purQ.
  2-Hydroxy-6-oxoocta-2,4,7-trienoate <=> 3-Vinylcatechol. 3-Vinylcatechol + Oxygen <=> 2-Hydroxy-6-oxoocta-2,4,7-trienoate (R05404, EC 1.13.11.2). Catalysed by catechol 2,3-dioxygenase: F1D97_11700.
  2-Methylpropanoyl-CoA <=> [Dihydrolipoyllysine-residue (2-methylpropanoyl)transferase] S-(2-methylpropanoyl)dihydrolipoyllysine. 2-Methylpropanoyl-CoA + Enzyme N6-(dihydrolipoyl)lysine <=> CoA + [Dihydrolipoyllysine-residue (2-methylpropanoyl)transferase] S-(2-methylpropanoyl)dihydrolipoyllysine (R02662, EC 2.3.1.168). Catalysed by 2-oxoisovalerate dehydrogenase E2 component (dihydrolipoyl transacylase): F1D97_02835.
  Mandelonitrile <=> Prunasin. Prunasin + H2O <=> Mandelonitrile + D-Glucose (R02558, EC 3.2.1.21). Catalysed by beta-glucosidase: F1D97_07165, F1D97_07780, F1D97_11695; beta-glucosidase: F1D97_06880, F1D97_07820.
  Prunasin <=> Amygdalin. Prunasin + D-Glucose <=> Amygdalin + H2O (R02985, EC 3.2.1.21). Catalysed by beta-glucosidase: F1D97_07165, F1D97_07780, F1D97_11695; beta-glucosidase: F1D97_06880, F1D97_07820.
  Quercetin <=> Isoquercitrin. Isoquercitrin + H2O <=> Quercetin + beta-D-Glucose (R13065, EC 3.2.1.21). Catalysed by beta-glucosidase: F1D97_07165, F1D97_07780, F1D97_11695; beta-glucosidase: F1D97_06880, F1D97_07820.
  Itaconate <=> Itaconyl-CoA. ATP + Itaconate + CoA <=> ADP + Orthophosphate + Itaconyl-CoA (R02404, EC 6.2.1.5). Catalysed by succinyl-CoA synthetase alpha subunit: sucD; succinyl-CoA synthetase beta subunit: sucC.
  D-Fructose 6-phosphate <=> D-Fructose 1,6-bisphosphate. Diphosphate + D-Fructose 6-phosphate <=> Orthophosphate + D-Fructose 1,6-bisphosphate (R00764, EC 2.7.1.90). Catalysed by diphosphate-dependent phosphofructokinase: F1D97_12770; ATP-dependent phosphofructokinase / diphosphate-dependent phosphofructokinase: F1D97_11935.
  GTP <=> Guanosine 3'-diphosphate 5'-triphosphate. ATP + GTP <=> AMP + Guanosine 3'-diphosphate 5'-triphosphate (R00429, EC 2.7.6.5). Catalysed by GTP diphosphokinase / guanosine-3',5'-bis(diphosphate) 3'-diphosphatase: F1D97_12100; GTP pyrophosphokinase: F1D97_04470.
  Guanosine 3'-diphosphate 5'-triphosphate <=> Guanosine 3',5'-bis(diphosphate). Guanosine 3'-diphosphate 5'-triphosphate + H2O <=> Guanosine 3',5'-bis(diphosphate) + Orthophosphate (R03409, EC 3.6.1.11, 3.6.1.40). Catalysed by exopolyphosphatase / guanosine-5'-triphosphate,3'-diphosphate pyrophosphatase: F1D97_06875.
  Guanosine 3',5'-bis(diphosphate) <=> GDP. Guanosine 3',5'-bis(diphosphate) + H2O <=> GDP + Diphosphate (R00336, EC 3.1.7.2). Catalysed by GTP diphosphokinase / guanosine-3',5'-bis(diphosphate) 3'-diphosphatase: F1D97_12100.
  GDP <=> GTP. GTP + Pyruvate <=> GDP + Phosphoenolpyruvate (R00430, EC 2.7.1.40). Catalysed by pyruvate kinase: pyk.
  GTP <=> 3',5'-Cyclic GMP. GTP <=> 3',5'-Cyclic GMP + Diphosphate (R00434, EC 4.6.1.1). Catalysed by adenylate cyclase: F1D97_07505.
  Guanine <=> GMP. GMP + Diphosphate <=> Guanine + 5-Phospho-alpha-D-ribose 1-diphosphate (R01229, EC 2.4.2.8). Catalysed by hypoxanthine phosphoribosyltransferase: hpt (F1D97_05350).
  Xanthine <=> Xanthosine 5'-phosphate. Xanthosine 5'-phosphate + Diphosphate <=> Xanthine + 5-Phospho-alpha-D-ribose 1-diphosphate (R02142, EC 2.4.2.8). Catalysed by hypoxanthine phosphoribosyltransferase: hpt.
  Xanthosine 5'-phosphate <=> Xanthosine. Xanthosine 5'-phosphate + H2O <=> Xanthosine + Orthophosphate (R02719, EC 3.1.3.5). Catalysed by 5'-nucleotidase: F1D97_00585.
  Xanthosine <=> Xanthine. Xanthosine + Orthophosphate <=> Xanthine + alpha-D-Ribose 1-phosphate (R02297, EC 2.4.2.1). Catalysed by purine-nucleoside phosphorylase: F1D97_07420.
  dGTP <=> dGMP. dGTP + H2O <=> dGMP + Diphosphate (R01855, EC 3.6.1.-). Catalysed by XTP/dITP diphosphohydrolase: rdgB (F1D97_09015).
  dGTP <=> Deoxyguanosine. dGTP + H2O <=> Deoxyguanosine + Triphosphate (R01856, EC 3.1.5.1). Catalysed by dGTPase: F1D97_13685.
  Deoxyguanosine <=> dGMP. dGMP + H2O <=> Deoxyguanosine + Orthophosphate (R01968, EC 3.1.3.5). Catalysed by 5'-nucleotidase: F1D97_00585.
  Deoxyguanosine <=> Guanine. Deoxyguanosine + Orthophosphate <=> Guanine + 2-Deoxy-D-ribose 1-phosphate (R01969, EC 2.4.2.1). Catalysed by purine-nucleoside phosphorylase: F1D97_07420.
  GTP <=> dGTP. GTP + Formate <=> dGTP + CO2 + H2O (R11633, EC 1.1.98.6). Catalysed by ribonucleoside-triphosphate reductase (formate): F1D97_16990.
  Dihydrofolate <=> Folate. Dihydrofolate + NAD+ <=> Folate + NADH + H+ (R02235, EC 1.5.1.3). Catalysed by dihydrofolate reductase: F1D97_09810.
  Folate <=> Tetrahydrofolate. Tetrahydrofolate + 2 NAD+ <=> Folate + 2 NADH + 2 H+ (R00937, EC 1.5.1.3). Catalysed by dihydrofolate reductase: F1D97_09810.
  Tetrahydrofolate <=> 10-Formyltetrahydrofolate. 10-Formyltetrahydrofolate + H2O <=> Formate + Tetrahydrofolate (R00944, EC 3.5.1.10). Catalysed by formyltetrahydrofolate deformylase: purU (F1D97_15540).
  Folinic acid <=> 5,10-Methenyltetrahydrofolate. ATP + Folinic acid + H+ <=> ADP + Orthophosphate + 5,10-Methenyltetrahydrofolate (R02301, EC 6.3.3.2). Catalysed by 5-formyltetrahydrofolate cyclo-ligase: F1D97_06470.
  Tetrahydrofolate <=> 10-Formyltetrahydrofolate. L-Methionyl-tRNA + 10-Formyltetrahydrofolate <=> Tetrahydrofolate + N-Formylmethionyl-tRNA (R03940, EC 2.1.2.9). Catalysed by methionyl-tRNA formyltransferase: F1D97_11335.
  Tetrahydrofolate <=> 5,10-Methenyltetrahydrofolate. 5'-Phosphoribosylglycinamide + 5,10-Methenyltetrahydrofolate + H2O <=> 5'-Phosphoribosyl-N-formylglycinamide + Tetrahydrofolate (R04326, EC 2.1.2.2). Catalysed by phosphoribosylglycinamide formyltransferase 1: F1D97_03925.
  Folate <=> Tetrahydrofolate. Tetrahydrofolate + 2 NADP+ <=> Folate + 2 NADPH + 2 H+ (R00940, EC 1.5.1.3). Catalysed by dihydrofolate reductase: F1D97_09810.
  Dihydrofolate <=> Folate. Dihydrofolate + NADP+ <=> Folate + NADPH + H+ (R02236, EC 1.5.1.3). Catalysed by dihydrofolate reductase: F1D97_09810.
  L-Methionine <=> Methanethiol. O-Acetyl-L-homoserine + Methanethiol <=> L-Methionine + Acetate (R00651, EC 2.5.1.49). Catalysed by O-acetylhomoserine (thiol)-lyase: F1D97_05320.
  Thiosulfate <=> Sulfite. Thiosulfate + Cyanide ion <=> Sulfite + Thiocyanate (R01931, EC 2.8.1.1). Catalysed by thiosulfate/3-mercaptopyruvate sulfurtransferase: F1D97_03985, F1D97_15880.
  Adenylyl sulfate <=> P1,P4-Bis(5'-adenosyl)tetraphosphate. Adenylyl sulfate + ATP <=> Sulfate + P1,P4-Bis(5'-adenosyl)tetraphosphate (R01618, EC 2.7.7.53). Catalysed by ATP adenylyltransferase: F1D97_12185.
  Adenosine <=> Adenine. Adenosine + Orthophosphate <=> Adenine + alpha-D-Ribose 1-phosphate (R01561, EC 2.4.2.1). Catalysed by purine-nucleoside phosphorylase: F1D97_07420; purine-nucleoside/S-methyl-5'-thioadenosine phosphorylase / adenosine deaminase: pgeF.
  AMP <=> Adenine. AMP + Diphosphate <=> Adenine + 5-Phospho-alpha-D-ribose 1-diphosphate (R00190, EC 2.4.2.7). Catalysed by adenine phosphoribosyltransferase: F1D97_12105.
  P1,P4-Bis(5'-adenosyl)tetraphosphate <=> ADP. ADP + ATP <=> Orthophosphate + P1,P4-Bis(5'-adenosyl)tetraphosphate (R00126, EC 2.7.7.53). Catalysed by ATP adenylyltransferase: F1D97_12185.
  ATP <=> 3',5'-Cyclic AMP. ATP <=> 3',5'-Cyclic AMP + Diphosphate (R00089, EC 4.6.1.1). Catalysed by adenylate cyclase: F1D97_07505.
  dATP <=> dADP. dATP + Pyruvate <=> dADP + Phosphoenolpyruvate (R01138, EC 2.7.1.40). Catalysed by pyruvate kinase: pyk.
  dADP <=> dAMP. ATP + dAMP <=> ADP + dADP (R01547, EC 2.7.4.3). Catalysed by adenylate kinase: F1D97_16160.
  dAMP <=> Deoxyadenosine. dAMP + H2O <=> Deoxyadenosine + Orthophosphate (R02088, EC 3.1.3.5). Catalysed by 5'-nucleotidase: F1D97_00585.
  Deoxyadenosine <=> Deoxyinosine. Deoxyadenosine + H2O <=> Deoxyinosine + Ammonia (R02556, EC 3.5.4.4). Catalysed by adenosine deaminase: F1D97_07405, F1D97_16450.
  Deoxyadenosine <=> Adenine. Deoxyadenosine + Orthophosphate <=> Adenine + 2-Deoxy-D-ribose 1-phosphate (R02557, EC 2.4.2.1). Catalysed by purine-nucleoside phosphorylase: F1D97_07420.
  ATP <=> dATP. ATP + Formate <=> dATP + CO2 + H2O (R11634, EC 1.1.98.6). Catalysed by ribonucleoside-triphosphate reductase (formate): F1D97_16990.
  Methanesulfonic acid <=> Sulfite. Methanesulfonic acid + Reduced FMN + Oxygen <=> FMN + Sulfite + H2O + Formaldehyde (R10206, EC 1.14.14.34, 1.14.14.5). Catalysed by FMN reductase: F1D97_00275, F1D97_17250; alkanesulfonate monooxygenase: F1D97_00295, F1D97_00305.
  1-(5'-Phosphoribosyl)-5-amino-4-imidazolecarboxamide <=> 5-Amino-4-imidazolecarboxyamide. 1-(5'-Phosphoribosyl)-5-amino-4-imidazolecarboxamide + Diphosphate <=> 5-Amino-4-imidazolecarboxyamide + 5-Phospho-alpha-D-ribose 1-diphosphate (R04378, EC 2.4.2.7). Catalysed by adenine phosphoribosyltransferase: F1D97_12105.
  Hypoxanthine <=> Deoxyinosine. Deoxyinosine + Orthophosphate <=> Hypoxanthine + 2-Deoxy-D-ribose 1-phosphate (R02748, EC 2.4.2.1). Catalysed by purine-nucleoside phosphorylase: F1D97_07420.
  IMP <=> Hypoxanthine. IMP + Diphosphate <=> Hypoxanthine + 5-Phospho-alpha-D-ribose 1-diphosphate (R01132, EC 2.4.2.8). Catalysed by hypoxanthine phosphoribosyltransferase: hpt.
  IMP <=> GMP. IMP + Ammonia + NADP+ <=> GMP + NADPH + H+ (R01134, EC 1.7.1.7). Catalysed by GMP reductase: F1D97_12555.
  Dimethylallyl diphosphate <=> tRNA containing 6-isopentenyladenosine. Dimethylallyl diphosphate + tRNA adenine <=> Diphosphate + tRNA containing 6-isopentenyladenosine (R01122, EC 2.5.1.75). Catalysed by tRNA dimethylallyltransferase: miaA (F1D97_09970).
  3-Methyl-2-oxobutanoic acid <=> L-Valine. L-Valine + Pyruvate <=> 3-Methyl-2-oxobutanoic acid + L-Alanine (R01215, EC 2.6.1.66). Catalysed by alanine-synthesizing transaminase: F1D97_05755.
  3-Methyl-2-oxobutanoic acid <=> [Dihydrolipoyllysine-residue (2-methylpropanoyl)transferase] S-(2-methylpropanoyl)dihydrolipoyllysine. 3-Methyl-2-oxobutanoic acid + Enzyme N6-(lipoyl)lysine <=> [Dihydrolipoyllysine-residue (2-methylpropanoyl)transferase] S-(2-methylpropanoyl)dihydrolipoyllysine + CO2 (R01701, EC 1.2.4.4). Catalysed by 2-oxoisovalerate dehydrogenase E1 component subunit alpha: pdhA; 2-oxoisovalerate dehydrogenase E1 component subunit beta: F1D97_02840.
  2-Oxobutanoate <=> Propanoyl-CoA. 2-Oxobutanoate + CoA <=> Propanoyl-CoA + Formate (R06987, EC 2.3.1.54). Catalysed by formate C-acetyltransferase: pflB.
  2-Oxobutanoate <=> 2-(alpha-Hydroxypropyl)thiamine diphosphate. 2-Oxobutanoate + Thiamin diphosphate <=> 2-(alpha-Hydroxypropyl)thiamine diphosphate + CO2 (R10996, EC 1.2.4.4). Catalysed by 2-oxoisovalerate dehydrogenase E1 component subunit alpha: pdhA; 2-oxoisovalerate dehydrogenase E1 component subunit beta: F1D97_02840.
  2-(alpha-Hydroxypropyl)thiamine diphosphate <=> Enzyme N6-(S-propyldihydrolipoyl)lysine. 2-(alpha-Hydroxypropyl)thiamine diphosphate + Enzyme N6-(lipoyl)lysine <=> Enzyme N6-(S-propyldihydrolipoyl)lysine + Thiamin diphosphate (R10997, EC 1.2.4.4). Catalysed by 2-oxoisovalerate dehydrogenase E1 component subunit alpha: pdhA; 2-oxoisovalerate dehydrogenase E1 component subunit beta: F1D97_02840.
  (S)-3-Methyl-2-oxopentanoic acid <=> [Dihydrolipoyllysine-residue (2-methylpropanoyl)transferase] S-(2-methylbutanoyl)dihydrolipoyllysine. (S)-3-Methyl-2-oxopentanoic acid + Enzyme N6-(lipoyl)lysine <=> [Dihydrolipoyllysine-residue (2-methylpropanoyl)transferase] S-(2-methylbutanoyl)dihydrolipoyllysine + CO2 (R04225, EC 1.2.4.4). Catalysed by 2-oxoisovalerate dehydrogenase E1 component subunit alpha: pdhA; 2-oxoisovalerate dehydrogenase E1 component subunit beta: F1D97_02840.
  (S)-2-Methylbutanoyl-CoA <=> [Dihydrolipoyllysine-residue (2-methylpropanoyl)transferase] S-(2-methylbutanoyl)dihydrolipoyllysine. (S)-2-Methylbutanoyl-CoA + Enzyme N6-(dihydrolipoyl)lysine <=> CoA + [Dihydrolipoyllysine-residue (2-methylpropanoyl)transferase] S-(2-methylbutanoyl)dihydrolipoyllysine (R03174, EC 2.3.1.168). Catalysed by 2-oxoisovalerate dehydrogenase E2 component (dihydrolipoyl transacylase): F1D97_02835.
  alpha-D-Glucose <=> D-Fructose (R00878, EC 5.3.1.5). Catalysed by xylose isomerase: F1D97_05460.
  D-Fructose <=> D-Fructose 6-phosphate. ATP + D-Fructose <=> ADP + D-Fructose 6-phosphate (R00760, EC 2.7.1.4). Catalysed by fructokinase: F1D97_07070.
  D-Fructose 1-phosphate <=> Glycerone phosphate. D-Fructose 1-phosphate <=> Glycerone phosphate + D-Glyceraldehyde (R02568, EC 4.1.2.13). Catalysed by fructose-bisphosphate aldolase, class II: fbaA.
  alpha-D-Glucose <=> beta-D-Glucose (R01602, EC 5.1.3.3). Catalysed by aldose 1-epimerase: F1D97_08495.
  beta-D-Glucose <=> beta-D-Glucose 6-phosphate. ATP + beta-D-Glucose <=> ADP + beta-D-Glucose 6-phosphate (R01600, EC 2.7.1.2). Catalysed by glucokinase: F1D97_04440, F1D97_08960, F1D97_12785.
  beta-D-Glucose <=> beta-D-Glucose 6-phosphate. Polyphosphate + beta-D-Glucose <=> Polyphosphate + beta-D-Glucose 6-phosphate (R02187, EC 2.7.1.63). Catalysed by polyphosphate glucokinase: F1D97_13155, F1D97_16095.
  alpha-D-Glucose <=> Dextrin. Dextrin + H2O <=> D-Glucose + Dextrin (R01791, EC 3.2.1.10). Catalysed by oligo-1,6-glucosidase: F1D97_08155.
  alpha-D-Glucose 6-phosphate <=> alpha-D-Glucose. Protein N(pi)-phospho-L-histidine + D-Glucose <=> Protein histidine + alpha-D-Glucose 6-phosphate (R02738, EC 2.7.1.199). Catalysed by sugar PTS system EIIA component: F1D97_09185.
  CTP <=> CMP. CTP + H2O <=> CMP + Diphosphate (R00515, EC 3.6.1.-). Catalysed by nucleoside triphosphate pyrophosphatase: maf (F1D97_07470).
  CMP <=> Cytidine. CMP + H2O <=> Cytidine + Orthophosphate (R00511, EC 3.1.3.5). Catalysed by 5'-nucleotidase: F1D97_00585.
  Cytidine <=> Uridine. Cytidine + H2O <=> Uridine + Ammonia (R01878, EC 3.5.4.5). Catalysed by cytidine deaminase: F1D97_07390.
  CDP <=> CMP. ATP + CMP <=> ADP + CDP (R00512, EC 2.7.4.25). Catalysed by CMP/dCMP kinase: cmk (F1D97_11750).
  dCTP <=> dUTP. dCTP + H2O <=> dUTP + Ammonia (R02325, EC 3.5.4.13). Catalysed by dCTP deaminase: F1D97_02570.
  dUDP <=> dUMP. ATP + dUMP <=> ADP + dUDP (R02098, EC 2.7.4.9). Catalysed by dTMP kinase: tmk.
  dUTP <=> UTP. UTP + Formate <=> dUTP + CO2 + H2O (R11635, EC 1.1.98.6). Catalysed by ribonucleoside-triphosphate reductase (formate): F1D97_16990.
  CTP <=> dCTP. CTP + Formate <=> dCTP + CO2 + H2O (R11636, EC 1.1.98.6). Catalysed by ribonucleoside-triphosphate reductase (formate): F1D97_16990.
  L-Serine <=> L-Cysteine. L-Serine + Hydrogen sulfide <=> L-Cysteine + H2O (R00891, EC 4.2.1.22). Catalysed by cystathionine beta-synthase: F1D97_13230.
  L-Serine <=> 5,10-Methylenetetrahydromethanopterin. L-Serine + 5,6,7,8-Tetrahydromethanopterin <=> 5,10-Methylenetetrahydromethanopterin + Glycine + H2O (R09099, EC 2.1.2.1). Catalysed by glycine hydroxymethyltransferase: F1D97_15490.
  Chitin <=> N-Acetyl-D-glucosamine. Chitin + H2O <=> N-Acetyl-D-glucosamine + Chitin (R01206, EC 3.2.1.14). Catalysed by chitinase: F1D97_13680.
  Chitin <=> Chitobiose. Chitin + H2O <=> Chitobiose + Chitin (R02334, EC 3.2.1.14). Catalysed by chitinase: F1D97_13680.
  Chitobiose <=> N-Acetyl-D-glucosamine. Chitobiose + H2O <=> 2 N-Acetyl-D-glucosamine (R00022, EC 3.2.1.52). Catalysed by hexosaminidase: F1D97_06530.
  Uroporphyrinogen I <=> Coproporphyrinogen I. Uroporphyrinogen I <=> Coproporphyrinogen I + 4 CO2 (R04972, EC 4.1.1.37). Catalysed by uroporphyrinogen decarboxylase: hemE.
  Heme <=> Heme O. Heme + H2O + trans,trans-Farnesyl diphosphate <=> Heme O + Diphosphate (R07411, EC 2.5.1.141). Catalysed by heme o synthase: F1D97_11785.
  Heme O <=> Heme A. Heme O + H2O + 2 Acceptor <=> Heme A + 2 Reduced acceptor (R07412, EC 1.17.99.9). Catalysed by heme a synthase: F1D97_10540.
  Heme <=> Biliverdin. Heme + 6 Reduced ferredoxin + 3 Oxygen + 6 H+ <=> Biliverdin + Fe2+ + CO + 6 Oxidized ferredoxin + 3 H2O (R11579, EC 1.14.15.20). Catalysed by heme oxygenase (biliverdin-producing, ferredoxin): F1D97_02795.
  Hydroxyproline <=> L-1-Pyrroline-3-hydroxy-5-carboxylate. Hydroxyproline + NAD+ <=> L-1-Pyrroline-3-hydroxy-5-carboxylate + NADH + H+ (R03291, EC 1.5.1.2). Catalysed by pyrroline-5-carboxylate reductase: F1D97_16905.
  Hydroxyproline <=> L-1-Pyrroline-3-hydroxy-5-carboxylate. Hydroxyproline + NADP+ <=> L-1-Pyrroline-3-hydroxy-5-carboxylate + NADPH + H+ (R03293, EC 1.5.1.2). Catalysed by pyrroline-5-carboxylate reductase: F1D97_16905.
  alpha-D-Ribose 1-phosphate <=> D-Ribose 5-phosphate (R01057, EC 5.4.2.2). Catalysed by phosphoglucomutase: F1D97_04540.
  UMP <=> UTP. UTP + H2O <=> UMP + Diphosphate (R00662, EC 3.6.1.-). Catalysed by nucleoside triphosphate pyrophosphatase: maf.
  UMP <=> Uridine. UMP + H2O <=> Uridine + Orthophosphate (R00963, EC 3.1.3.5). Catalysed by 5'-nucleotidase: F1D97_00585.
  UMP <=> Uracil. UMP + Diphosphate <=> Uracil + 5-Phospho-alpha-D-ribose 1-diphosphate (R00966, EC 2.4.2.9). Catalysed by uracil phosphoribosyltransferase: upp (F1D97_01285); pyrimidine operon attenuation protein / uracil phosphoribosyltransferase: pyrR (F1D97_11270).
  Thiamin diphosphate <=> Thiamin monophosphate. Thiamin diphosphate + H2O <=> Thiamin monophosphate + Orthophosphate (R00615, EC 3.6.1.-). Catalysed by ribosome biogenesis GTPase / thiamine phosphate phosphatase: rsgA.
  Thiamin diphosphate <=> Thiamin triphosphate. Thiamin diphosphate + ADP <=> Thiamin triphosphate + AMP (R11319, EC 2.7.4.3). Catalysed by adenylate kinase: F1D97_16160.
  Inositol 1-phosphate <=> myo-Inositol. Inositol 1-phosphate + H2O <=> myo-Inositol + Orthophosphate (R01185, EC 3.1.3.25). Catalysed by myo-inositol-1(or 4)-monophosphatase: F1D97_12660.
  1-Phosphatidyl-D-myo-inositol <=> Phosphatidyl-myo-inositol monomannoside. GDP-D-mannose + 1-Phosphatidyl-D-myo-inositol <=> GDP + Phosphatidyl-myo-inositol monomannoside (R12038, EC 2.4.1.345). Catalysed by phosphatidyl-myo-inositol alpha-mannosyltransferase: F1D97_07675, F1D97_12170.
  Menaquinone <=> Menaquinol. Menaquinone + H+ + NADH <=> Menaquinol + NAD+ (R02964, EC 1.6.5.2). Catalysed by NAD(P)H dehydrogenase (quinone): F1D97_01485.
  2-Polyprenyl-6-methoxy-1,4-benzoquinone <=> 2-Polyprenyl-3-methyl-6-methoxy-1,4-benzoquinone. 2-Polyprenyl-6-methoxy-1,4-benzoquinone + S-Adenosyl-L-methionine <=> 2-Polyprenyl-3-methyl-6-methoxy-1,4-benzoquinone + S-Adenosyl-L-homocysteine (R08774). Catalysed by demethylmenaquinone methyltransferase / 2-methoxy-6-polyprenyl-1,4-benzoquinol methylase: F1D97_16710.
  Links Ubiquinol and Ubiquinone. 2 Ubiquinol + Oxygen + 4 H+ <=> 2 Ubiquinone + 2 H2O + 4 H+ (R11325, EC 7.1.1.7). Catalysed by cytochrome bd ubiquinol oxidase subunit I: F1D97_14225; cytochrome bd ubiquinol oxidase subunit II: cydB (F1D97_14230).
  meso-2,6-Diaminoheptanedioate <=> UDP-N-acetylmuramoyl-L-alanyl-gamma-D-glutamyl-meso-2,6-diaminopimelate. ATP + UDP-N-acetylmuramoyl-L-alanyl-D-glutamate + meso-2,6-Diaminoheptanedioate <=> ADP + Orthophosphate + UDP-N-acetylmuramoyl-L-alanyl-gamma-D-glutamyl-meso-2,6-diaminopimelate (R02788, EC 6.3.2.13). Catalysed by UDP-N-acetylmuramoyl-L-alanyl-D-glutamate--2,6-diaminopimelate ligase: F1D97_10130.
  UDP-N-acetylmuramoyl-L-alanyl-gamma-D-glutamyl-meso-2,6-diaminopimelate <=> UDP-N-acetylmuramoyl-L-alanyl-D-glutamyl-6-carboxy-L-lysyl-D-alanyl-D-alanine. ATP + UDP-N-acetylmuramoyl-L-alanyl-gamma-D-glutamyl-meso-2,6-diaminopimelate + D-Alanyl-D-alanine <=> ADP + Orthophosphate + UDP-N-acetylmuramoyl-L-alanyl-D-glutamyl-6-carboxy-L-lysyl-D-alanyl-D-alanine (R04617, EC 6.3.2.10). Catalysed by UDP-N-acetylmuramoyl-tripeptide--D-alanyl-D-alanine ligase: F1D97_10135.
  UDP-N-acetylmuramoyl-L-alanyl-D-glutamyl-6-carboxy-L-lysyl-D-alanyl-D-alanine <=> Undecaprenyl-diphospho-N-acetylmuramoyl-L-alanyl-D-glutamyl-meso-2,6-diaminopimeloyl-D-alanyl-D-alanine. UDP-N-acetylmuramoyl-L-alanyl-D-glutamyl-6-carboxy-L-lysyl-D-alanyl-D-alanine + di-trans,poly-cis-Undecaprenyl phosphate <=> UMP + Undecaprenyl-diphospho-N-acetylmuramoyl-L-alanyl-D-glutamyl-meso-2,6-diaminopimeloyl-D-alanyl-D-alanine (R05630, EC 2.7.8.13). Catalysed by phospho-N-acetylmuramoyl-pentapeptide-transferase: F1D97_10140.
  Undecaprenyl-diphospho-N-acetylmuramoyl-L-alanyl-D-glutamyl-meso-2,6-diaminopimeloyl-D-alanyl-D-alanine <=> Undecaprenyl-diphospho-N-acetylmuramoyl-(N-acetylglucosamine)-L-alanyl-D-glutamyl-meso-2,6-diaminopimeloyl-D-alanyl-D-alanine. Undecaprenyl-diphospho-N-acetylmuramoyl-L-alanyl-D-glutamyl-meso-2,6-diaminopimeloyl-D-alanyl-D-alanine + UDP-N-acetyl-alpha-D-glucosamine <=> Undecaprenyl-diphospho-N-acetylmuramoyl-(N-acetylglucosamine)-L-alanyl-D-glutamyl-meso-2,6-diaminopimeloyl-D-alanyl-D-alanine + UDP (R05032, EC 2.4.1.227). Catalysed by UDP-N-acetylglucosamine--N-acetylmuramyl-(pentapeptide) pyrophosphoryl-undecaprenol N-acetylglucosamine transferase: F1D97_10155.
  Sucrose <=> D-Glucose + D-Fructose. Sucrose + H2O <=> D-Fructose + D-Glucose (R00801, EC 3.2.1.10, 3.2.1.20). Catalysed by oligo-1,6-glucosidase: F1D97_08155; alpha-glucosidase: F1D97_13690, F1D97_13715.
  UDP-glucose <=> alpha,alpha'-Trehalose 6-phosphate. UDP-glucose + alpha-D-Glucose 6-phosphate <=> UDP + alpha,alpha'-Trehalose 6-phosphate (R02737, EC 2.4.1.15). Catalysed by trehalose 6-phosphate synthase: F1D97_05625.
  alpha,alpha'-Trehalose 6-phosphate <=> alpha,alpha-Trehalose. alpha,alpha'-Trehalose 6-phosphate + H2O <=> alpha,alpha-Trehalose + Orthophosphate (R02778, EC 3.1.3.12). Catalysed by trehalose 6-phosphate phosphatase: otsB (F1D97_05620).
  Cellulose <=> Cellobiose. Cellulose + H2O <=> Cellulose + Cellobiose (R02886, EC 3.2.1.91). Catalysed by cellulose 1,4-beta-cellobiosidase: F1D97_11580.
  Cellobiose <=> D-Glucose. Cellobiose + H2O <=> 2 D-Glucose (R00306, EC 3.2.1.21). Catalysed by beta-glucosidase: F1D97_07165, F1D97_07780, F1D97_11695; beta-glucosidase: F1D97_06880, F1D97_07820.
  Cellobiose <=> D-Glucose 1-phosphate. Cellobiose + Orthophosphate <=> D-Glucose 1-phosphate + D-Glucose (R00952, EC 2.4.1.20). Catalysed by cellobiose phosphorylase: F1D97_02575.
  Cellulose <=> Cellodextrin. Cellulose + H2O <=> Cellulose + Cellodextrin (R11307, EC 3.2.1.4). Catalysed by endoglucanase: F1D97_00230, F1D97_00245, F1D97_00255, F1D97_02055, F1D97_03230, F1D97_09740, F1D97_11585.
  Cellodextrin <=> Cellobiose. Cellodextrin + (n-2) H2O <=> (n-2) D-Glucose + Cellobiose (R02887, EC 3.2.1.21). Catalysed by beta-glucosidase: F1D97_07165, F1D97_07780, F1D97_11695; beta-glucosidase: F1D97_06880, F1D97_07820.
  Cellodextrin <=> Cellobiose (R11308, EC 3.2.1.4, 3.2.1.91). Catalysed by endoglucanase: F1D97_00230, F1D97_00245, F1D97_00255, F1D97_02055, F1D97_03230, F1D97_09740, F1D97_11585; cellulose 1,4-beta-cellobiosidase: F1D97_11580.
  beta-D-Glucoside <=> D-Glucose. beta-D-Glucoside + H2O <=> D-Glucose + ROH (R03527, EC 3.2.1.21). Catalysed by beta-glucosidase: F1D97_07165, F1D97_07780, F1D97_11695; beta-glucosidase: F1D97_06880, F1D97_07820.
  L-Arabinose <=> L-Ribulose (R01761, EC 5.3.1.4). Catalysed by L-arabinose isomerase: araA (F1D97_16885).
  O-Succinyl-L-homoserine <=> 2-Oxobutanoate. O-Succinyl-L-homoserine + H2O <=> 2-Oxobutanoate + Succinate + Ammonia (R00999, EC 2.5.1.48). Catalysed by cystathionine gamma-synthase: F1D97_13225, F1D97_14355.
  O-Succinyl-L-homoserine <=> L-Homocysteine. O-Succinyl-L-homoserine + Hydrogen sulfide <=> L-Homocysteine + Succinate (R01288, EC 2.5.1.48, 2.5.1.-). Catalysed by cystathionine gamma-synthase: F1D97_13225, F1D97_14355; O-succinylhomoserine sulfhydrylase: F1D97_00455.
  3-Hydroxyanthranilate <=> Cinnavalininate. 2 3-Hydroxyanthranilate + 4 Oxygen <=> Cinnavalininate + 2 Superoxide + 2 Hydrogen peroxide + 2 H+ (R02670, EC 1.11.1.6). Catalysed by catalase: F1D97_10305.
  Nicotinate D-ribonucleotide <=> Nicotinate. Nicotinate D-ribonucleotide + Diphosphate + ADP + Orthophosphate <=> Nicotinate + 5-Phospho-alpha-D-ribose 1-diphosphate + ATP + H2O + H+ (R01724, EC 6.3.4.21). Catalysed by nicotinate phosphoribosyltransferase: F1D97_08985.
  Nicotinate <=> Nicotinamide. Nicotinamide + H2O <=> Nicotinate + Ammonia (R01268, EC 3.5.1.19). Catalysed by nicotinamidase/pyrazinamidase: F1D97_06545.
  Nicotinate D-ribonucleotide <=> Deamino-NAD+. Deamino-NAD+ + H2O <=> AMP + Nicotinate D-ribonucleotide (R03004, EC 3.6.1.22). Catalysed by NAD+ diphosphatase: nudC (F1D97_15340).
  Nicotinate D-ribonucleotide <=> Nicotinate D-ribonucleoside. Nicotinate D-ribonucleotide + H2O <=> Nicotinate D-ribonucleoside + Orthophosphate (R03346, EC 3.1.3.5). Catalysed by 5'-nucleotidase: F1D97_00585.
  Nicotinate D-ribonucleoside <=> Nicotinate. Nicotinate D-ribonucleoside + Orthophosphate <=> Nicotinate + alpha-D-Ribose 1-phosphate + H+ (R02295, EC 2.4.2.1). Catalysed by purine-nucleoside phosphorylase: F1D97_07420.
  NAD+ <=> NADP+. ATP + NAD+ <=> ADP + NADP+ (R00104, EC 2.7.1.23). Catalysed by NAD+ kinase: F1D97_10490.
  NAD+ <=> Nicotinamide. NAD+ + Histone N6-acetyl-L-lysine + H2O <=> Nicotinamide + Histone-L-lysine + O-Acetyl-ADP-ribose + H+ (R10633, EC 2.3.1.286). Catalysed by NAD-dependent protein deacetylase/lipoamidase: F1D97_00860.
  NAD+ <=> Nicotinamide. NAD+ + Protein N6-acetyl-L-lysine + H2O <=> Nicotinamide + Protein lysine + O-Acetyl-ADP-ribose + H+ (R10634, EC 2.3.1.286). Catalysed by NAD-dependent protein deacetylase/lipoamidase: F1D97_00860.
  NAD+ <=> NADP+. NADPH + NAD+ + H+ <=> NADP+ + NADH + H+ (R13176, EC 7.1.1.1). Catalysed by proton-translocating NAD(P)+ transhydrogenase subunit alpha: F1D97_06845; proton-translocating NAD(P)+ transhydrogenase subunit beta: pntB (F1D97_06850).
  dGDP <=> dGTP. dGTP + Pyruvate <=> dGDP + Phosphoenolpyruvate (R01858, EC 2.7.1.40). Catalysed by pyruvate kinase: pyk.
  dGDP <=> dGMP. ATP + dGMP <=> ADP + dGDP (R02090, EC 2.7.4.8). Catalysed by guanylate kinase: gmk.
  dCDP <=> dCMP. ATP + dCMP <=> ADP + dCDP (R01665, EC 2.7.4.25). Catalysed by CMP/dCMP kinase: cmk.
  Links Enzyme N6-(lipoyl)lysine + 4-Methyl-2-oxopentanoate and [Dihydrolipoyllysine-residue (2-methylpropanoyl)transferase] S-(3-methylbutanoyl)dihydrolipoyllysine. 4-Methyl-2-oxopentanoate + Enzyme N6-(lipoyl)lysine <=> [Dihydrolipoyllysine-residue (2-methylpropanoyl)transferase] S-(3-methylbutanoyl)dihydrolipoyllysine + CO2 (R01702, EC 1.2.4.4). Catalysed by 2-oxoisovalerate dehydrogenase E1 component subunit alpha: pdhA; 2-oxoisovalerate dehydrogenase E1 component subunit beta: F1D97_02840.
  1,4-beta-D-Mannan <=> D-Mannose. 1,4-beta-D-Mannan + (n-1) H2O <=> n D-Mannose (R01332, EC 3.2.1.78). Catalysed by mannan endo-1,4-beta-mannosidase: F1D97_05105, F1D97_17090.
  L-Alanine <=> Pyruvate. L-Alanine + NAD+ + H2O <=> Pyruvate + Ammonia + NADH + H+ (R00396, EC 1.4.1.1). Catalysed by alanine dehydrogenase: ald (F1D97_10900).
  L-Alanine <=> D-Alanine (R00401, EC 5.1.1.1). Catalysed by alanine racemase: alr (F1D97_15900).
  2,3-Dihydroxytoluene <=> 2-Hydroxy-6-keto-2,4-heptadienoate. 2,3-Dihydroxytoluene + Oxygen <=> 2-Hydroxy-6-keto-2,4-heptadienoate (R04089, EC 1.13.11.2). Catalysed by catechol 2,3-dioxygenase: F1D97_11700.
  Indole <=> L-Tryptophan. L-Serine + Indole <=> L-Tryptophan + H2O (R00674, EC 4.2.1.20). Catalysed by tryptophan synthase alpha chain: F1D97_11105; tryptophan synthase beta chain: trpB; tryptophan synthase beta chain: F1D97_10370.
  Pyridoxal phosphate <=> Pyridoxamine phosphate. Pyridoxamine phosphate + H2O + Oxygen <=> Pyridoxal phosphate + Ammonia + Hydrogen peroxide (R00277, EC 1.4.3.5). Catalysed by pyridoxamine 5'-phosphate oxidase: pdxH.
  D-Gluconic acid <=> 6-Phospho-D-gluconate. ATP + D-Gluconic acid <=> ADP + 6-Phospho-D-gluconate (R01737, EC 2.7.1.12). Catalysed by gluconokinase: F1D97_00805.
  O-Phospho-L-serine <=> L-Cysteine. O-Phospho-L-serine + Hydrogen sulfide <=> L-Cysteine + Orthophosphate (R07274, EC 2.5.1.47). Catalysed by cysteine synthase: cysK.
  Thymine <=> Thymidine. Thymidine + Orthophosphate <=> Thymine + 2-Deoxy-D-ribose 1-phosphate (R01570, EC 2.4.2.4). Catalysed by thymidine phosphorylase: F1D97_07395.
  Thymidine <=> dTMP. ATP + Thymidine <=> ADP + dTMP (R01567, EC 2.7.1.21). Catalysed by thymidine kinase: F1D97_12675.
  dTTP <=> dTMP. dTTP + H2O <=> dTMP + Diphosphate (R11323, EC 3.6.1.-). Catalysed by nucleoside triphosphate pyrophosphatase: maf.
